Cardiolipin Biosynthesis CL(18:2(9Z,12Z)/18:1(9Z)/18:0/20:4(5Z,8Z,11Z,14Z)) (PW300840)

Organism: Mus musculus
Category: Metabolic
Propagated by homology from PW219129

Summary:
Cardiolipin (CL) is an important component of the inner mitochondrial membrane where it constitutes about 20% of the total lipid composition. It is essential for the optimal function of numerous enzymes that are involved in mitochondrial energy metabolism (Wikipedia). Cardiolipin biosynthesis occurs mainly in the mitochondria, but there also exists an alternative synthesis route for CDP-diacylglycerol that takes place in the endoplasmic reticulum. This second route may supplement this pathway. All membrane-localized enzymes are coloured dark green in the image. First, dihydroxyacetone phosphate (or glycerone phosphate) from glycolysis is used by the cytosolic enzyme glycerol-3-phosphate dehydrogenase [NAD(+)] to synthesize sn-glycerol 3-phosphate. Second, the mitochondrial outer membrane enzyme glycerol-3-phosphate acyltransferase esterifies an acyl-group to the sn-1 position of sn-glycerol 3-phosphate to form 1-acyl-sn-glycerol 3-phosphate (lysophosphatidic acid or LPA). Third, the enzyme 1-acyl-sn-glycerol-3-phosphate acyltransferase converts LPA into phosphatidic acid (PA or 1,2-diacyl-sn-glycerol 3-phosphate) by esterifying an acyl-group to the sn-2 position of the glycerol backbone. PA is then transferred to the inner mitochondrial membrane to continue cardiolipin synthesis. Fourth, magnesium-dependent phosphatidate cytidylyltransferase catalyzes the conversion of PA into CDP-diacylglycerol. Fifth, CDP-diacylglycerol--glycerol-3-phosphate 3-phosphatidyltransferase synthesizes phosphatidylglycerophosphate (PGP). Sixth, phosphatidylglycerophosphatase and protein-tyrosine phosphatase dephosphorylates PGP to form phosphatidylglycerol (PG). Last, cardiolipin synthase catalyzes the synthesis of cardiolipin by transferring a phosphatidyl group from a second CDP-diacylglycerol to PG. It requires a divalent metal cation cofactor.

Reactions among these elements:
1. Dihydroxyacetone phosphate + NADH => Glycerol 3-phosphate + NAD; enzyme: Glycerol-3-phosphate dehydrogenase [NAD(+)], cytoplasmic (Gpd1)
2. Linoleoyl-CoA + Glycerol 3-phosphate => Coenzyme A + LysoPA(18:2(9Z,12Z)/0:0); enzyme: Glycerol-3-phosphate acyltransferase (Gpam), glycerol-3-phosphate acyltransferase
3. LysoPA(18:2(9Z,12Z)/0:0) + Oleoyl-CoA => PA(18:2(9Z,12Z)/18:1(9Z)) + Coenzyme A; enzyme: 1-Acyl-sn-glycerol-3-phosphate acyltransferase epsilon (Agpat5)
4. Cytidine triphosphate + PA(18:2(9Z,12Z)/18:1(9Z)) => Pyrophosphate + CDP-DG(18:2(9Z,12Z)/18:1(9Z)); enzyme: Phosphatidate cytidylyltransferase 2 (Cds2)
5. CDP-DG(18:2(9Z,12Z)/18:1(9Z)) + Glycerol 3-phosphate => PGP(18:2(9Z,12Z)/18:1(9Z)) + Cytidine monophosphate; enzyme: CDP-diacylglycerol--glycerol-3-phosphate 3-phosphatidyltransferase, mitochondrial (Pgs1)

Proteins:
Glycerol-3-phosphate dehydrogenase [NAD(+)], cytoplasmic (Gpd1, P13707); Glycerol-3-phosphate dehydrogenase [NAD(+)], cytoplasmic (Gpd1, Q5DTS5); 1-Acyl-sn-glycerol-3-phosphate acyltransferase epsilon (Agpat5, Q9D1E8); 1-acyl-sn-glycerol-3-phosphate acyltransferase epsilon (Agpat5, Q8CGN6); Phosphatidate cytidylyltransferase 2 (Cds2, Q99L43); Phosphatidate cytidylyltransferase 2 (Cds2, Q6NSU1); CDP-diacylglycerol--glycerol-3-phosphate 3-phosphatidyltransferase, mitochondrial (Pgs1, Q8BHF7); CDP-diacylglycerol--glycerol-3-phosphate 3-phosphatidyltransferase, mitochondrial (Pgs1, Q8R4R7); Phosphatidylglycerophosphatase and protein-tyrosine phosphatase 1 (Ptpmt1, Q66GT5); Phosphatidylglycerophosphatase and protein-tyrosine phosphatase 1 (Ptpmt1, Q9D622); Glycerol-3-phosphate acyltransferase; Cardiolipin synthase

Genes in the diagram:
Gpam, Crls1

Metabolites:
CDP-DG(18:0/20:4(5Z,8Z,11Z,14Z)); CDP-DG(18:2(9Z,12Z)/18:1(9Z)); Coenzyme A; Cytidine monophosphate; Cytidine triphosphate; Dihydroxyacetone phosphate; Glycerol 3-phosphate; Hydrogen Ion; Linoleoyl-CoA; LysoPA(18:2(9Z,12Z)/0:0); NAD; NADH; Oleoyl-CoA; PA(18:2(9Z,12Z)/18:1(9Z)); PG(16:0/16:0); PGP(18:2(9Z,12Z)/18:1(9Z)); Phosphate; Pyrophosphate; Water